Membrane Lipid Metabolism in Eubacterium limosum ATCC 8486
Subsystem of EMBL GEMs Eubacterium limosum ATCC 8486, a genome-scale metabolic model of Eubacterium limosum ATCC 8486. It holds 44 reactions and 11 genes.
The model file names no subsystems; reactions are grouped by the subsystem or pathway that their identifiers have in BiGG, VMH, KEGG or MetaCyc, so a group may be only a fragment of its pathway.

1. Acetyl-CoA C-acetyltransferase, EC 2.3.1.9
   2 Acetyl-CoA <-> Acetoacetyl-CoA + CoA  (cytosol)
   Genes: B2M23_RS01190 [WP_038350953_1]

2. 3-hydroxyacyl-CoA dehydrogenase (acetoacetyl-CoA), EC 1.1.1.35
   Acetoacetyl-CoA + H+ + NADH <-> (S)-3-Hydroxybutanoyl-CoA + NAD+  (cytosol)
   Genes: B2M23_RS01180 [WP_013378877_1]

3. 3-hydroxyacyl-CoA dehydratase (3-hydroxybutanoyl-CoA), EC 4.2.1.55
   (S)-3-Hydroxybutanoyl-CoA <-> Crotonoyl-CoA + H2O  (cytosol)
   Genes: B2M23_RS01185 [WP_038350952_1] or B2M23_RS07570 [WP_038353019_1]

4. Acyl-CoA dehydrogenase (butanoyl-CoA), EC 1.3.99.3
   Butanoyl-CoA + FAD <-> Crotonoyl-CoA + FADH2  (cytosol)
   Genes: B2M23_RS14810 [WP_081571245_1]

5. 3-hydroxyacyl-CoA dehydrogenase (acetoacetyl-CoA), EC 1.1.1.35
   (S)-3-Hydroxybutanoyl-CoA + NAD+ -> Acetoacetyl-CoA + H+ + NADH  (cytosol)
   Genes: B2M23_RS12075 [WP_038352161_1]

6. Acetyl-CoA C-acyltransferase (butanoyl-CoA) (r), EC 2.3.1.9
   Acetyl-CoA + Butanoyl-CoA <-> 3-Oxohexanoyl-CoA + CoA  (cytosol)
   Genes: B2M23_RS01190 [WP_038350953_1]

7. 3-hydroxyacyl-CoA dehydrogenase (3-oxohexanoyl-CoA), EC 1.1.1.35
   3-Oxohexanoyl-CoA + H+ + NADH <-> (S)-3-Hydroxyhexanoyl-CoA + NAD+  (cytosol)
   Genes: B2M23_RS01180 [WP_013378877_1]

8. 3-hydroxyacyl-CoA dehydratase (3-hydroxyhexanoyl-CoA), EC 4.2.1.74
   (S)-3-Hydroxyhexanoyl-CoA <-> H2O + Trans-Hex-2-enoyl-CoA  (cytosol)
   Genes: B2M23_RS01185 [WP_038350952_1] or B2M23_RS07570 [WP_038353019_1]

9. Acyl-CoA dehydrogenase (hexanoyl-CoA), EC 1.3.99.3
   FAD + Hexanoyl-CoA (n-C6:0CoA) <-> FADH2 + Trans-Hex-2-enoyl-CoA  (cytosol)
   Genes: B2M23_RS14810 [WP_081571245_1]

10. 3-hydroxyacyl-CoA dehydrogenase (3-oxohexanoyl-CoA), EC 1.1.1.35
   (S)-3-Hydroxyhexanoyl-CoA + NAD+ -> 3-Oxohexanoyl-CoA + H+ + NADH  (cytosol)
   Genes: B2M23_RS12075 [WP_038352161_1]

11. Acetyl-CoA C-acyltransferase (octanoyl-CoA) (r), EC 2.3.1.9
   Acetyl-CoA + Octanoyl-CoA (n-C8:0CoA) <-> 3-Oxodecanoyl-CoA + CoA  (cytosol)

12. 3-hydroxyacyl-CoA dehydrogenase (3-oxodecanoyl-CoA), EC 1.1.1.35
   3-Oxodecanoyl-CoA + H+ + NADH <-> (S)-3-Hydroxydecanoyl-CoA + NAD+  (cytosol)
   Genes: B2M23_RS01180 [WP_013378877_1]

13. 3-hydroxyacyl-CoA dehydratase (3-hydroxydecanoyl-CoA), EC 4.2.1.74
   (S)-3-Hydroxydecanoyl-CoA <-> Trans-Dec-2-enoyl-CoA + H2O  (cytosol)
   Genes: B2M23_RS01185 [WP_038350952_1] or B2M23_RS07570 [WP_038353019_1]

14. Acyl-CoA dehydrogenase (decanoyl-CoA), EC 1.3.99.3
   Decanoyl-CoA (n-C10:0CoA) + FAD <-> Trans-Dec-2-enoyl-CoA + FADH2  (cytosol)
   Genes: B2M23_RS14810 [WP_081571245_1]

15. 3-hydroxyacyl-CoA dehydrogenase (3-oxodecanoyl-CoA), EC 1.1.1.35
   (S)-3-Hydroxydecanoyl-CoA + NAD+ -> 3-Oxodecanoyl-CoA + H+ + NADH  (cytosol)
   Genes: B2M23_RS12075 [WP_038352161_1]

16. Acetyl-CoA carboxylase, EC 6.4.1.2
   Acetyl-CoA + ATP + Bicarbonate -> ADP + H+ + Malonyl-CoA + Phosphate  (cytosol)

17. Malonyl-CoA-ACP transacylase, EC 2.3.1.86
   Acyl carrier protein + Malonyl-CoA <-> CoA + Malonyl-[acyl-carrier protein]  (cytosol)
   Genes: acpP [WP_013381190_1] and fabD [WP_038353926_1]

18. Beta-ketoacyl-ACP synthase, EC 2.3.1.86
   Acetyl-ACP + H+ + Malonyl-[acyl-carrier protein] -> Acyl carrier protein + Acetoacetyl-ACP + CO2  (cytosol)
   Genes: fabF [WP_038353924_1] or B2M23_RS15225 [WP_038353929_1]

19. Acetyl-CoA ACP transacylase, EC 2.3.1.86
   Acyl carrier protein + Acetyl-CoA <-> Acetyl-ACP + CoA  (cytosol)
   Genes: fabF [WP_038353924_1] or B2M23_RS15225 [WP_038353929_1] or (B2M23_RS15200 [WP_013379911_1] and B2M23_RS15225 [WP_038353929_1]) or (acpP [WP_013381190_1] and B2M23_RS15225 [WP_038353929_1])

20. Beta-ketoacyl-ACP synthase (2), EC 2.3.1.180
   Acetyl-CoA + H+ + Malonyl-[acyl-carrier protein] -> Acetoacetyl-ACP + CO2 + CoA  (cytosol)
   Genes: fabF [WP_038353924_1] or B2M23_RS15225 [WP_038353929_1]

21. Malonyl-ACP decarboxylase, EC 4.1.1.87
   H+ + Malonyl-[acyl-carrier protein] -> Acetyl-ACP + CO2  (cytosol)
   Genes: fabF [WP_038353924_1] or B2M23_RS15225 [WP_038353929_1]

22. Acyl-CoA dehydrogenase (octanoyl-CoA), EC 1.3.99.3
   FAD + Octanoyl-CoA (n-C8:0CoA) <-> FADH2 + Trans-Oct-2-enoyl-CoA  (cytosol)
   Genes: B2M23_RS14810 [WP_081571245_1]

23. 3-hydroxyacyl-CoA dehydratase (3-hydroxyoctanoyl-CoA), EC 4.2.1.74
   (S)-3-Hydroxyoctanoyl-CoA <-> H2O + Trans-Oct-2-enoyl-CoA  (cytosol)
   Genes: B2M23_RS01185 [WP_038350952_1] or B2M23_RS07570 [WP_038353019_1]

24. Acyl-CoA dehydrogenase (dodecanoyl-CoA), EC 1.3.99.3
   Dodecanoyl-CoA (n-C12:0CoA) + FAD -> Trans-Dodec-2-enoyl-CoA + FADH2  (cytosol)
   Genes: B2M23_RS14810 [WP_081571245_1]

25. 3-hydroxyacyl-CoA dehydratase (3-hydroxydodecanoyl-CoA), EC 4.2.1.74
   (S)-3-Hydroxydodecanoyl-CoA <-> Trans-Dodec-2-enoyl-CoA + H2O  (cytosol)
   Genes: B2M23_RS01185 [WP_038350952_1] or B2M23_RS07570 [WP_038353019_1]

26. Acyl-CoA dehydrogenase (tetradecanoyl-CoA), EC 1.3.99.3
   FAD + Tetradecanoyl-CoA (n-C14:0CoA) <-> FADH2 + Trans-Tetradec-2-enoyl-CoA  (cytosol)
   Genes: B2M23_RS14810 [WP_081571245_1]

27. 3-cis-2-trans-enoyl-CoA isomerase, EC 5.3.3.8
   Tetradecenoyl-CoA (n-C14:1CoA) <-> Trans-Tetradec-2-enoyl-CoA  (cytosol)
   Genes: B2M23_RS01185 [WP_038350952_1] or B2M23_RS12075 [WP_038352161_1] or B2M23_RS07570 [WP_038353019_1]

28. 3-hydroxyacyl-CoA dehydratase (3-hydroxytetradecanoyl-CoA), EC 4.2.1.74
   (S)-3-Hydroxytetradecanoyl-CoA <-> H2O + Trans-Tetradec-2-enoyl-CoA  (cytosol)
   Genes: B2M23_RS01185 [WP_038350952_1] or B2M23_RS07570 [WP_038353019_1]

29. Acyl-CoA dehydrogenase (hexadecanoyl-CoA), EC 1.3.99.3
   FAD + Palmitoyl-CoA (n-C16:0CoA) <-> FADH2 + Trans-Hexadec-2-enoyl-CoA  (cytosol)
   Genes: B2M23_RS14810 [WP_081571245_1]

30. 3-cis-2-trans-enoyl-CoA isomerase, EC 5.3.3.8
   Hexadecenoyl-CoA (n-C16:1CoA) <-> Trans-Hexadec-2-enoyl-CoA  (cytosol)
   Genes: B2M23_RS01185 [WP_038350952_1] or B2M23_RS12075 [WP_038352161_1] or B2M23_RS07570 [WP_038353019_1]

31. 3-hydroxyacyl-CoA dehydratase (3-hydroxyhexadecanoyl-CoA), EC 4.2.1.74
   (S)-3-Hydroxyhexadecanoyl-CoA <-> H2O + Trans-Hexadec-2-enoyl-CoA  (cytosol)
   Genes: B2M23_RS01185 [WP_038350952_1] or B2M23_RS07570 [WP_038353019_1]

32. Acyl-CoA dehydrogenase (octadecanoyl-CoA)
   FAD + Stearoyl-CoA (n-C18:0CoA) <-> FADH2 + Trans-Octadec-2-enoyl-CoA  (cytosol)
   Genes: B2M23_RS14810 [WP_081571245_1]

33. 3-cis-2-trans-enoyl-CoA isomerase, EC 5.3.3.8
   Octadecenoyl-CoA (n-C18:1CoA) <-> Trans-Octadec-2-enoyl-CoA  (cytosol)
   Genes: B2M23_RS01185 [WP_038350952_1] or B2M23_RS12075 [WP_038352161_1] or B2M23_RS07570 [WP_038353019_1]

34. 3-hydroxyacyl-CoA dehydratase (3-hydroxyoctadecanoyl-CoA), EC 4.2.1.134
   (S)-3-Hydroxyoctadecanoyl-CoA <-> H2O + Trans-Octadec-2-enoyl-CoA  (cytosol)
   Genes: B2M23_RS01185 [WP_038350952_1] or B2M23_RS07570 [WP_038353019_1]

35. 3-hydroxyacyl-CoA dehydrogenase (3-oxooctanoyl-CoA), EC 1.1.1.35
   3-Oxooctanoyl-CoA + H+ + NADH <-> (S)-3-Hydroxyoctanoyl-CoA + NAD+  (cytosol)
   Genes: B2M23_RS01180 [WP_013378877_1]

36. 3-hydroxyacyl-CoA dehydrogenase (3-oxooctanoyl-CoA), EC 1.1.1.35
   (S)-3-Hydroxyoctanoyl-CoA + NAD+ -> 3-Oxooctanoyl-CoA + H+ + NADH  (cytosol)
   Genes: B2M23_RS12075 [WP_038352161_1]

37. 3-hydroxyacyl-CoA dehydrogenase (3-oxododecanoyl-CoA), EC 1.1.1.35
   3-Oxododecanoyl-CoA + H+ + NADH <-> (S)-3-Hydroxydodecanoyl-CoA + NAD+  (cytosol)
   Genes: B2M23_RS01180 [WP_013378877_1]

38. 3-hydroxyacyl-CoA dehydrogenase (3-oxododecanoyl-CoA), EC 1.1.1.35
   (S)-3-Hydroxydodecanoyl-CoA + NAD+ -> 3-Oxododecanoyl-CoA + H+ + NADH  (cytosol)
   Genes: B2M23_RS12075 [WP_038352161_1]

39. 3-hydroxyacyl-CoA dehydrogenase (3-oxotetradecanoyl-CoA), EC 1.1.1.35
   3-Oxotetradecanoyl-CoA + H+ + NADH <-> (S)-3-Hydroxytetradecanoyl-CoA + NAD+  (cytosol)
   Genes: B2M23_RS01180 [WP_013378877_1]

40. 3-hydroxyacyl-CoA dehydrogenase (3-oxotetradecanoyl-CoA), EC 1.1.1.35
   (S)-3-Hydroxytetradecanoyl-CoA + NAD+ -> 3-Oxotetradecanoyl-CoA + H+ + NADH  (cytosol)
   Genes: B2M23_RS12075 [WP_038352161_1]

41. 3-hydroxyacyl-CoA dehydrogenase (3-oxohexadecanoyl-CoA), EC 1.1.1.35
   3-Oxohexadecanoyl-CoA + H+ + NADH <-> (S)-3-Hydroxyhexadecanoyl-CoA + NAD+  (cytosol)
   Genes: B2M23_RS01180 [WP_013378877_1]

42. 3-hydroxyacyl-CoA dehydrogenase (3-oxohexadecanoyl-CoA), EC 1.1.1.35
   (S)-3-Hydroxyhexadecanoyl-CoA + NAD+ -> 3-Oxohexadecanoyl-CoA + H+ + NADH  (cytosol)
   Genes: B2M23_RS12075 [WP_038352161_1]

43. 3-hydroxyacyl-CoA dehydrogenase (3-oxooctadecanoyl-CoA), peroxisomal, EC 1.1.1.35
   3-Oxooctadecanoyl-CoA + H+ + NADH <-> (S)-3-Hydroxyoctadecanoyl-CoA + NAD+  (cytosol)
   Genes: B2M23_RS01180 [WP_013378877_1]

44. 3-hydroxyacyl-CoA dehydrogenase (3-oxooctadecanoyl-CoA), EC 1.1.1.35
   (S)-3-Hydroxyoctadecanoyl-CoA + NAD+ -> 3-Oxooctadecanoyl-CoA + H+ + NADH  (cytosol)
   Genes: B2M23_RS12075 [WP_038352161_1]